AGORA2 Escherichia coli BCE002 MS12: genome-scale metabolic model of Escherichia coli BCE002 MS12 (version 2.01)
AGORA2 reconstructs the metabolism of human-associated microbes: drafts from KBase/ModelSEED refined with the DEMETER pipeline (Heinken et al. 2023, PMID 36658342).

The model has 3627 reactions, 3134 metabolites and 1411 genes. Metabolites by compartment: cytosol 2008, extracellular space 563, periplasm 563.

Subsystems (reactions, genes):
- Transport, periplasmatic: 1155, 0
- Exchange/demand reaction: 583, 112
- Glycerophospholipid metabolism: 207, 76
- Drug metabolism: 185, 4
- Fatty acid synthesis: 133, 13
- Nucleotide interconversion: 86, 78
- Arginine and proline metabolism: 45, 70
- Reactions with no subsystem: 41, 20
- Cell wall biosynthesis: 39, 37
- Glycolysis/gluconeogenesis: 38, 68
- Phenylalanine metabolism: 35, 40
- Valine, leucine, and isoleucine metabolism: 34, 39
- Pyruvate metabolism: 34, 69
- Xenobiotics metabolism: 34, 41
- Pentose and glucuronate interconversions: 32, 49
- Pentose phosphate pathway: 32, 45
- Lipopolysaccharide biosynthesis: 31, 31
- Methionine and cysteine metabolism: 30, 40
- Folate metabolism: 29, 34
- Ubiquinone and other terpenoid-quinone biosynthesis: 28, 17
- Fructose and mannose metabolism: 28, 48
- Starch and sucrose metabolism: 27, 34
- Citric acid cycle: 26, 38
- Glycine, serine, alanine, and threonine metabolism: 23, 39
- Flavonoid, isoflavonoid, and polyphenol metabolism: 23, 21
- Pyrimidine synthesis: 23, 21
- Lysine metabolism: 22, 25
- Glyoxylate and dicarboxylate metabolism: 21, 43
- Fatty acid oxidation: 21, 21
- Vitamin B12 metabolism: 21, 16
- NAD metabolism: 21, 29
- Terpenoid backbone biosynthesis: 20, 16
- Tyrosine metabolism: 19, 33
- Biotin metabolism: 19, 12
- Tryptophan metabolism: 18, 26
- Peptide metabolism: 18, 9
- Propanoate metabolism: 17, 36
- Purine catabolism: 17, 25
- Aminosugar metabolism: 17, 29
- Histidine metabolism: 17, 21
- Pyrimidine catabolism: 16, 22
- Miscellaneous: 16, 32
- Vitamin B6 metabolism: 15, 19
- Vitamin B2 metabolism: 15, 19
- Thiamine metabolism: 15, 22
- Galactose metabolism: 15, 24
- CoA synthesis: 13, 11
- Glutamate metabolism: 13, 22
- Sulfur metabolism: 13, 20
- Purine synthesis: 13, 14
- Glutathione metabolism: 12, 22
- Alanine and aspartate metabolism: 12, 19
- Butanoate metabolism: 10, 9
- Urea cycle: 10, 21
- Sphingolipid metabolism: 10, 6
- Heme synthesis: 9, 11
- Inositol phosphate metabolism: 9, 8
- Ascorbate and aldarate metabolism: 8, 12
- Beta-alanine metabolism: 8, 20
- N-glycan degradation: 7, 7
- Nitrogen metabolism: 7, 6
- Aminobenzoate degradation: 6, 9
- Bile acid metabolism: 6, 2
- Plant polysaccharide degradation: 6, 6
- Nucleotide sugar metabolism: 6, 13
- Others: 6, 8
- Vitamin A metabolism: 6, 13
- Methane metabolism: 5, 6
- Cholesterol metabolism: 5, 6
- O-glycan degradation: 5, 3
- Unassigned: 5, 9
- Nucleotide salvage pathway: 4, 7
- Phenylpropanoid biosynthesis: 4, 2
- Squalene and cholesterol synthesis: 4, 7
- Geraniol degradation: 4, 9
- Fluorobenzoate degradation: 3, 1
- Benzoate degradation: 3, 2
- Tetrahydrobiopterin metabolism: 3, 2
- Fatty acid biosynthesis: 3, 2
- Taurine and hypotaurine metabolism: 3, 8
- ROS detoxification: 3, 7
- Zeatin biosynthesis: 2, 2
- Toluene degradation: 2, 3
- Atrazine degradation: 2, 2
- Steroid metabolism: 2, 4
- Biosynthesis of siderophore group nonribosomal peptides: 2, 4
- Primary amine metabolism: 2, 2
- Diterpenoid biosynthesis: 2, 1
- tRNA Charging: 2, 3
- Histone phosphorylation: 2, 5
- Limonene and pinene degradation: 2, 3
- Naphthalene degradation: 2, 2
- CoA catabolism: 2, 3
- Selenoamino acid metabolism: 2, 5
- Carbon fixation pathways in prokaryotes: 1, 4
- Glycine, serine and threonine metabolism: 1, 1
- Transport, extracellular: 1, 0
- C5-branched dibasic acid metabolism: 1, 2
- Nicotine degradation: 1, 1
- Heparan sulfate degradation: 1, 1
- Inorganic ion metabolism: 1, 1
- Glycosphingolipid metabolism: 1, 1
- Arachidonic acid metabolism: 1, 2
- D-Arginine and D-ornithine metabolism: 1, 2
- Cyanoamino acid metabolism: 1, 4
- Oxidative phosphorylation: 1, 2
- Lipoate metabolism: 1, 2
- Carbon fixation in photosynthetic organisms: 1, 1
- Isoquinoline alkaloid biosynthesis: 1, 1
- Bile acid synthesis: 1, 8